Organism: Rattus norvegicus
Category: Metabolic

Description:
A triglyceride (TG, triacylglycerol, TAG, or triacylglyceride) is an ester derived from glycerol and three fatty acids. Triglycerides are the main constituents of body fat in humans and other animals, as well as vegetable fat. They are also present in the blood to enable the bidirectional transference of adipose fat and blood glucose from the liver, and are a major component of human skin oils (Wikipedia). De novo biosynthesis of triglycerides is also known as the phosphatidic acid pathway, and it is mainly associated with the liver and adipose tissue. All membrane-localized enzymes are coloured dark green in the image. First, dihydroxyacetone phosphate (or glycerone phosphate) from glycolysis is used by the cytosolic enzyme glycerol-3-phosphate dehydrogenase [NAD(+)] to synthesize sn-glycerol 3-phosphate. Second, the mitochondrial outer membrane enzyme glycerol-3-phosphate acyltransferase esterifies an acyl-group to the sn-1 position of sn-glycerol 3-phosphate to form 1-acyl-sn-glycerol 3-phosphate (lysophosphatidic acid or LPA). The next three steps are localized to the endoplasmic reticulum membrane. The enzyme 1-acyl-sn-glycerol-3-phosphate acyltransferase converts LPA into phosphatidic acid (1,2-diacyl-sn-glycerol 3-phosphate) by esterifying an acyl-group to the sn-2 position of the glycerol backbone. Next, magnesium-dependent phosphatidate phosphatase catalyzes the conversion of phosphatidic acid into diacylglycerol. Last, the enzyme diacylglycerol O-acyltransferase synthesizes triacylglycerol from diacylglycerol and a fatty acyl-CoA.

Reactions and transport:
1. NADH + Dihydroxyacetone phosphate + Hydrogen Ion => NAD + Glycerol 3-phosphate; catalyst: Glycerol-3-phosphate dehydrogenase [NAD(+)], cytoplasmic (Gpd1l)
2. Anteisoheneicosanoyl-CoA + Glycerol 3-phosphate => Coenzyme A + LPA(a-21:0/0:0); catalyst: Glycerol-3-phosphate acyltransferase 2, mitochondrial (Gpat2)
3. Transport: LPA(a-21:0/0:0) [Mitochondrial Outer Membrane] => LPA(a-21:0/0:0) [Endoplasmic Reticulum Membrane]
4. Pentadecanoyl-CoA + LPA(a-21:0/0:0) => Coenzyme A + PA(a-21:0/15:0); catalyst: 1-acylglycerol-3-phosphate O-acyltransferase 1
5. Water + PA(a-21:0/15:0) => DG(a-21:0/15:0/0:0) + Phosphate; catalyst: Lipin 2
6. Isotetracosanoyl-CoA + DG(a-21:0/15:0/0:0) => Coenzyme A + TG(a-21:0/15:0/i-24:0); catalyst: Diacylglycerol O-acyltransferase (Dgat1)

Linked pathways:
Glycolysis via Dihydroxyacetone phosphate

Proteins:
Glycerol-3-phosphate dehydrogenase [NAD(+)] (Gpd1l, D3ZAP9); Glycerol-3-phosphate acyltransferase 2, mitochondrial (Gpat2, D3ZI76); 1-acylglycerol-3-phosphate O-acyltransferase 1; Lipin 2; Diacylglycerol O-acyltransferase 1 (Dgat1, Q9ERM3)

Metabolites:
Anteisoheneicosanoyl-CoA; Coenzyme A; DG(a-21:0/15:0/0:0); Dihydroxyacetone phosphate; Glycerol 3-phosphate; Hydrogen Ion; Isotetracosanoyl-CoA; LPA(a-21:0/0:0); NAD; NADH; PA(a-21:0/15:0); Pentadecanoyl-CoA; Phosphate; TG(a-21:0/15:0/i-24:0); Water

Pathway: De Novo Triacylglycerol Biosynthesis TG(a-21:0/15:0/i-24:0) (SMP0106745, PW107786)